Microbial metabolism in diverse environments - Drosophila mojavensis
KEGG pathway dmo01120
Organism: Drosophila mojavensis (Eukaryotes > Animals > Insects > Diptera)
Genes are placed on KEGG's reference pathway by orthology. The organism may not use every step.
Class: Pathway map

## Pentose phosphate pathway, non-oxidative phase, fructose-6P => ribose-5P (module M00007, complete in this genome)
1) D-Fructose 6-phosphate + D-Glyceraldehyde 3-phosphate <=> D-Erythrose 4-phosphate + D-Xylulose 5-phosphate (R01067, EC 2.2.1.1). Catalysed by transketolase: Dmoj_GI22533.
2) D-Erythrose 4-phosphate + D-Fructose 6-phosphate <=> Sedoheptulose 7-phosphate + D-Glyceraldehyde 3-phosphate. Sedoheptulose 7-phosphate + D-Glyceraldehyde 3-phosphate <=> D-Erythrose 4-phosphate + D-Fructose 6-phosphate (R08575, EC 2.2.1.2). Catalysed by transaldolase: Dmoj_GI18849, Dmoj_GI22416.
3) Sedoheptulose 7-phosphate + D-Glyceraldehyde 3-phosphate <=> D-Ribose 5-phosphate + D-Xylulose 5-phosphate (R01641, EC 2.2.1.1). Catalysed by transketolase: Dmoj_GI22533.
4) D-Xylulose 5-phosphate <=> D-Ribulose 5-phosphate. D-Ribulose 5-phosphate <=> D-Xylulose 5-phosphate (R01529, EC 5.1.3.1). Catalysed by ribulose-phosphate 3-epimerase: Dmoj_GI19203.
5) D-Ribulose 5-phosphate <=> D-Ribose 5-phosphate. D-Ribose 5-phosphate <=> D-Ribulose 5-phosphate (R01056, EC 5.3.1.6). Catalysed by ribose 5-phosphate isomerase A: Dmoj_GI18518.

## Pentose phosphate pathway (Pentose phosphate cycle) (module M00004, partly present)
1) beta-D-Glucose 6-phosphate <=> D-Glucono-1,5-lactone 6-phosphate. beta-D-Glucose 6-phosphate + NADP+ <=> D-Glucono-1,5-lactone 6-phosphate + NADPH + H+ (R02736, EC 1.1.1.363, 1.1.1.49). Catalysed by glucose-6-phosphate 1-dehydrogenase: Dmoj_G6pd (Dmoj_GI11107), Dmoj_GI11743. Alternatively: beta-D-Glucose 6-phosphate + NAD+ <=> D-Glucono-1,5-lactone 6-phosphate + NADH + H+ (R10907, EC 1.1.1.363). Catalysed by glucose-6-phosphate 1-dehydrogenase: Dmoj_G6pd, Dmoj_GI11743.
2) D-Glucono-1,5-lactone 6-phosphate <=> 6-Phospho-D-gluconate. Reaction R02035. No gene is listed for this step.
3) 6-Phospho-D-gluconate <=> D-Ribulose 5-phosphate. 6-Phospho-D-gluconate + NADP+ <=> D-Ribulose 5-phosphate + CO2 + NADPH + H+ (R01528, EC 1.1.1.44). Catalysed by 6-phosphogluconate dehydrogenase: Dmoj_GI11069. Alternatively: 6-Phospho-D-gluconate + NAD+ <=> D-Ribulose 5-phosphate + CO2 + NADH + H+ (R10221, EC 1.1.1.343). Catalysed by 6-phosphogluconate dehydrogenase: Dmoj_GI11069.
4) D-Ribulose 5-phosphate <=> D-Xylulose 5-phosphate. Reaction R01529 (Dmoj_GI19203), as in step 4 of module M00007.
5) From the product of step 3: D-Ribulose 5-phosphate <=> D-Ribose 5-phosphate. Reaction R01056 (Dmoj_GI18518), as in step 5 of module M00007.
6) D-Ribose 5-phosphate + D-Xylulose 5-phosphate <=> Sedoheptulose 7-phosphate + D-Glyceraldehyde 3-phosphate. Reaction R01641 (Dmoj_GI22533), as in step 3 of module M00007.
7) Sedoheptulose 7-phosphate + D-Glyceraldehyde 3-phosphate <=> D-Erythrose 4-phosphate + D-Fructose 6-phosphate. Reaction R08575 (Dmoj_GI18849, Dmoj_GI22416), as in step 2 of module M00007.
8) D-Erythrose 4-phosphate + D-Xylulose 5-phosphate <=> D-Fructose 6-phosphate + D-Glyceraldehyde 3-phosphate. Reaction R01067 (Dmoj_GI22533), as in step 1 of module M00007.
9) D-Fructose 6-phosphate <=> alpha-D-Glucose 6-phosphate. alpha-D-Glucose 6-phosphate <=> D-Fructose 6-phosphate (R13199, EC 5.3.1.9). Catalysed by glucose-6-phosphate isomerase: Dmoj_GI20614.
10) alpha-D-Glucose 6-phosphate <=> beta-D-Glucose 6-phosphate (R02739, EC 5.1.3.15, 5.3.1.9). Catalysed by glucose-6-phosphate 1-epimerase: Dmoj_GI19758; glucose-6-phosphate isomerase: Dmoj_GI20614.

## Reductive pentose phosphate cycle (Calvin cycle) (module M00165, partly present)
1) CO2 + D-Ribulose 1,5-bisphosphate <=> 3-Phospho-D-glycerate. Reaction R00024. No gene is listed for this step.
2) 3-Phospho-D-glycerate <=> 3-Phospho-D-glyceroyl phosphate. ATP + 3-Phospho-D-glycerate <=> ADP + 3-Phospho-D-glyceroyl phosphate (R01512, EC 2.7.2.3). Catalysed by phosphoglycerate kinase: Dmoj_GI22935, Dmoj_GI22945.
3) 3-Phospho-D-glyceroyl phosphate <=> D-Glyceraldehyde 3-phosphate. D-Glyceraldehyde 3-phosphate + Orthophosphate + NAD+ <=> 3-Phospho-D-glyceroyl phosphate + NADH + H+ (R01061, EC 1.2.1.12). Catalysed by glyceraldehyde 3-phosphate dehydrogenase (phosphorylating): Dmoj_GI20756, Dmoj_GI21211.
4) D-Glyceraldehyde 3-phosphate <=> Glycerone phosphate (R01015, EC 5.3.1.1). Catalysed by triosephosphate isomerase (TIM): Dmoj_GI23383.
5) D-Glyceraldehyde 3-phosphate + Glycerone phosphate <=> D-Fructose 1,6-bisphosphate. D-Fructose 1,6-bisphosphate <=> Glycerone phosphate + D-Glyceraldehyde 3-phosphate (R01068, EC 4.1.2.13). Catalysed by fructose-bisphosphate aldolase, class I: Dmoj_GI10131, Dmoj_GI22619.
6) D-Fructose 1,6-bisphosphate <=> D-Fructose 6-phosphate. D-Fructose 1,6-bisphosphate + H2O <=> D-Fructose 6-phosphate + Orthophosphate (R00762, EC 3.1.3.11). Catalysed by fructose-1,6-bisphosphatase I: Dmoj_GI18191.
7) D-Fructose 6-phosphate + D-Glyceraldehyde 3-phosphate <=> D-Erythrose 4-phosphate + D-Xylulose 5-phosphate. Reaction R01067 (Dmoj_GI22533), as in step 1 of module M00007.
8) D-Erythrose 4-phosphate + Glycerone phosphate <=> Sedoheptulose 1,7-bisphosphate. Sedoheptulose 1,7-bisphosphate <=> Glycerone phosphate + D-Erythrose 4-phosphate (R01829, EC 4.1.2.13). Catalysed by fructose-bisphosphate aldolase, class I: Dmoj_GI10131, Dmoj_GI22619.
9) From the product of step 7: D-Erythrose 4-phosphate + D-Fructose 6-phosphate <=> Sedoheptulose 7-phosphate + D-Glyceraldehyde 3-phosphate. Reaction R08575 (Dmoj_GI18849, Dmoj_GI22416), as in step 2 of module M00007.
10) From the product of step 8: Sedoheptulose 1,7-bisphosphate <=> Sedoheptulose 7-phosphate. Reaction R01845. No gene is listed for this step.
11) Sedoheptulose 7-phosphate + D-Glyceraldehyde 3-phosphate <=> D-Ribose 5-phosphate + D-Xylulose 5-phosphate. Reaction R01641 (Dmoj_GI22533), as in step 3 of module M00007.
12) D-Ribose 5-phosphate <=> D-Ribulose 5-phosphate. Reaction R01056 (Dmoj_GI18518), as in step 5 of module M00007.
13) From the product of step 11: D-Xylulose 5-phosphate <=> D-Ribulose 5-phosphate. Reaction R01529 (Dmoj_GI19203), as in step 4 of module M00007.
14) D-Ribulose 5-phosphate <=> D-Ribulose 1,5-bisphosphate. Reaction R01523. No gene is listed for this step.

## Further reactions
* Acetyl-CoA <=> Malonyl-CoA. ATP + Acetyl-CoA + HCO3- <=> ADP + Orthophosphate + Malonyl-CoA (R00742, EC 6.4.1.2). Catalysed by acetyl-CoA carboxylase / biotin carboxylase 1: Dmoj_GI19176.
* 3-Hydroxypropionyl-CoA <=> Propenoyl-CoA. 3-Hydroxypropionyl-CoA <=> Propenoyl-CoA + H2O (R03045, EC 4.2.1.17). Catalysed by enoyl-CoA hydratase: Dmoj_GI20973; enoyl-CoA hydratase / long-chain 3-hydroxyacyl-CoA dehydrogenase: Dmoj_GI17575.
* Succinate <=> Fumarate. Quinone + Succinate <=> Hydroquinone + Fumarate (R02164, EC 1.3.5.1). Catalysed by succinate dehydrogenase (ubiquinone) flavoprotein subunit: Dmoj_GI18459; succinate dehydrogenase (ubiquinone) iron-sulfur subunit: Dmoj_GI14882, Dmoj_GI19303; succinate dehydrogenase (ubiquinone) cytochrome b560 subunit: Dmoj_GI22625, Dmoj_GI22631; succinate dehydrogenase (ubiquinone) membrane anchor subunit: Dmoj_GI22398.
* Fumarate <=> (S)-Malate. (S)-Malate <=> Fumarate + H2O (R01082, EC 4.2.1.2). Catalysed by fumarate hydratase, class II: Dmoj_GI11554, Dmoj_GI11555, Dmoj_GI21814, Dmoj_GI21815.
* Crotonoyl-CoA <=> (S)-3-Hydroxybutanoyl-CoA. (S)-3-Hydroxybutanoyl-CoA <=> Crotonoyl-CoA + H2O (R03026, EC 4.2.1.17). Catalysed by enoyl-CoA hydratase: Dmoj_GI20973; enoyl-CoA hydratase / long-chain 3-hydroxyacyl-CoA dehydrogenase: Dmoj_GI17575.
* Acetoacetyl-CoA <=> Acetyl-CoA. 2 Acetyl-CoA <=> CoA + Acetoacetyl-CoA (R00238, EC 2.3.1.9). Catalysed by acetyl-CoA C-acetyltransferase: Dmoj_GI13050, Dmoj_GI15420.
* Pyruvate <=> Oxaloacetate. ATP + Pyruvate + HCO3- <=> ADP + Orthophosphate + Oxaloacetate (R00344, EC 6.4.1.1). Catalysed by pyruvate carboxylase: Dmoj_GI20741, Dmoj_GI20742.
* Oxaloacetate <=> (S)-Malate. (S)-Malate + NAD+ <=> Oxaloacetate + NADH + H+ (R00342, EC 1.1.1.37). Catalysed by malate dehydrogenase: Dmoj_GI18261; malate dehydrogenase: Dmoj_GI14636, Dmoj_GI18597, Dmoj_GI18598, Dmoj_GI24757.
* 2-Oxoglutarate <=> Isocitrate. Isocitrate + NADP+ <=> 2-Oxoglutarate + CO2 + NADPH + H+ (R00267, EC 1.1.1.42). Catalysed by isocitrate dehydrogenase: Dmoj_GI12492.
* Isocitrate <=> cis-Aconitate. Isocitrate <=> cis-Aconitate + H2O (R01900, EC 4.2.1.3). Catalysed by aconitate hydratase: Dmoj_GI10118, Dmoj_GI21890, Dmoj_GI23565.
* cis-Aconitate <=> Citrate. Citrate <=> cis-Aconitate + H2O (R01325, EC 4.2.1.3). Catalysed by aconitate hydratase: Dmoj_GI10118, Dmoj_GI21890, Dmoj_GI23565.
* Citrate <=> Acetyl-CoA. ATP + Citrate + CoA <=> ADP + Orthophosphate + Acetyl-CoA + Oxaloacetate (R00352, EC 2.3.3.8). Catalysed by ATP citrate (pro-S)-lyase: Dmoj_GI20417.
* Oxaloacetate + Acetyl-CoA <=> Citrate. Citrate + CoA <=> Acetyl-CoA + H2O + Oxaloacetate (R00351, EC 2.3.3.1). Catalysed by citrate synthase: Dmoj_GI15188.
* Isocitrate <=> Oxalosuccinate. Isocitrate + NADP+ <=> Oxalosuccinate + NADPH + H+ (R01899, EC 1.1.1.42). Catalysed by isocitrate dehydrogenase: Dmoj_GI12492.
* Oxalosuccinate <=> 2-Oxoglutarate. Oxalosuccinate <=> 2-Oxoglutarate + CO2 (R00268, EC 1.1.1.42). Catalysed by isocitrate dehydrogenase: Dmoj_GI12492.
* 2-Oxoglutarate <=> L-Glutamate. L-Glutamate + NADP+ + H2O <=> 2-Oxoglutarate + Ammonia + NADPH + H+ (R00248, EC 1.4.1.3). Catalysed by glutamate dehydrogenase (NAD(P)+): Dmoj_GI23212, Dmoj_GI23213.
* Glutaryl-CoA <=> Crotonoyl-CoA. Glutaryl-CoA + Electron-transferring flavoprotein <=> Crotonoyl-CoA + Reduced electron-transferring flavoprotein + CO2 (R02488, EC 1.3.8.6). Catalysed by glutaryl-CoA dehydrogenase: Dmoj_GI17285.
* L-Serine <=> Hydroxypyruvate. L-Serine + Glyoxylate <=> Hydroxypyruvate + Glycine (R00588, EC 2.6.1.45). Catalysed by alanine-glyoxylate transaminase / serine-glyoxylate transaminase / serine-pyruvate transaminase: Dmoj_GI16356.
* Hydroxypyruvate <=> D-Glycerate. D-Glycerate + NAD+ <=> Hydroxypyruvate + NADH + H+ (R01388, EC 1.1.1.81). Catalysed by glyoxylate/hydroxypyruvate reductase: Dmoj_GI23658, Dmoj_GI26894.
* D-Glycerate <=> 2-Phospho-D-glycerate. D-Glycerate + ATP <=> 2-Phospho-D-glycerate + ADP (R08572, EC 2.7.1.165). Catalysed by glycerate 2-kinase: Dmoj_GI15550.
* 2-Phospho-D-glycerate <=> Phosphoenolpyruvate. 2-Phospho-D-glycerate <=> Phosphoenolpyruvate + H2O (R00658, EC 4.2.1.11). Catalysed by enolase 1/2/3: Dmoj_GI13781.
* 5-Carboxy-2-pentenoyl-CoA <=> (3S)-3-Hydroxyadipyl-CoA. 5-Carboxy-2-pentenoyl-CoA + H2O <=> (3S)-3-Hydroxyadipyl-CoA (R06942, EC 4.2.1.17). Catalysed by enoyl-CoA hydratase: Dmoj_GI20973; enoyl-CoA hydratase / long-chain 3-hydroxyacyl-CoA dehydrogenase: Dmoj_GI17575.
* Oxaloacetate <=> L-Aspartate. L-Aspartate + 2-Oxoglutarate <=> Oxaloacetate + L-Glutamate (R00355, EC 2.6.1.1). Catalysed by aspartate aminotransferase, cytoplasmic: Dmoj_GI11671, Dmoj_GI13534, Dmoj_GI18831; aspartate aminotransferase, mitochondrial: Dmoj_GI13682.
* Pyruvate <=> L-Alanine. L-Alanine + 2-Oxoglutarate <=> Pyruvate + L-Glutamate (R00258, EC 2.6.1.2). Catalysed by alanine transaminase: Dmoj_GI15248.
* Acetate <=> Acetyl-CoA. ATP + Acetate + CoA <=> AMP + Diphosphate + Acetyl-CoA (R00235, EC 6.2.1.1). Catalysed by acetyl-CoA synthetase: Dmoj_GI12200.
* (2R)-3-Sulfolactate <=> 3-Sulfopyruvate. (2R)-3-Sulfolactate + NAD+ <=> 3-Sulfopyruvate + NADH + H+ (R07136, EC 1.1.1.37). Catalysed by malate dehydrogenase: Dmoj_GI18261; malate dehydrogenase: Dmoj_GI14636, Dmoj_GI18597, Dmoj_GI18598, Dmoj_GI24757.
* 3-Oxopropanoate <=> Acetyl-CoA. 3-Oxopropanoate + CoA + NAD+ <=> Acetyl-CoA + CO2 + NADH + H+ (R00705, EC 1.2.1.18, 1.2.1.27). Catalysed by malonate-semialdehyde dehydrogenase (acetylating) / methylmalonate-semialdehyde dehydrogenase: Dmoj_GI16236.
* 3-Oxopropanoate <=> Acetyl-CoA. 3-Oxopropanoate + CoA + NADP+ <=> Acetyl-CoA + CO2 + NADPH + H+ (R00706, EC 1.2.1.18). Catalysed by malonate-semialdehyde dehydrogenase (acetylating) / methylmalonate-semialdehyde dehydrogenase: Dmoj_GI16236.
* D-Fructose 6-phosphate <=> D-Fructose 1,6-bisphosphate. ATP + D-Fructose 6-phosphate <=> ADP + D-Fructose 1,6-bisphosphate (R00756, EC 2.7.1.11). Catalysed by 6-phosphofructokinase 1: Dmoj_GI20539.
* (S)-Malate <=> Pyruvate + CO2. (S)-Malate + NADP+ <=> Pyruvate + CO2 + NADPH + H+ (R00216, EC 1.1.1.40). Catalysed by malate dehydrogenase (oxaloacetate-decarboxylating)(NADP+): Dmoj_GI19011, Dmoj_GI19012, Dmoj_GI23201, Dmoj_GI24244.
* Acetaldehyde <=> Acetate. Acetaldehyde + NAD+ + H2O <=> Acetate + NADH + H+ (R00710, EC 1.2.1.3). Catalysed by aldehyde dehydrogenase (NAD+): Dmoj_GI17663, Dmoj_GI18106, Dmoj_GI18107, Dmoj_GI23295; aldehyde dehydrogenase family 7 member A1: Dmoj_GI13547.
* Acetaldehyde <=> Acetate. Acetaldehyde + NADP+ + H2O <=> Acetate + NADPH + H+ (R00711, EC 1.2.1.5). Catalysed by aldehyde dehydrogenase (NAD(P)+): Dmoj_GI19798.
* Glycolate <=> Glyoxylate. Glycolate + NADP+ <=> Glyoxylate + NADPH + H+ (R00465, EC 1.1.1.79). Catalysed by glyoxylate/hydroxypyruvate reductase: Dmoj_GI23658, Dmoj_GI26894.
* Glycolate <=> Glyoxylate. Glycolate + Oxygen <=> Glyoxylate + Hydrogen peroxide (R00475, EC 1.1.3.15). Catalysed by (S)-2-hydroxy-acid oxidase: Dmoj_GI18775, Dmoj_GI18893, Dmoj_GI19331.
* 3-Hydroxypropanoate <=> 3-Oxopropanoate. 3-Hydroxypropanoate + NAD+ <=> 3-Oxopropanoate + NADH + H+ (R01608, EC 1.1.1.59). Catalysed by 3-hydroxyisobutyrate/3-hydroxypropionate dehydrogenase: Dmoj_GI20341.
* Succinate <=> Succinyl-CoA. ITP + Succinate + CoA <=> IDP + Orthophosphate + Succinyl-CoA (R00727, EC 6.2.1.4). Catalysed by succinyl-CoA synthetase alpha subunit: Dmoj_GI12510, Dmoj_GI14987; succinyl-CoA synthetase beta subunit: Dmoj_GI10056, Dmoj_GI13181.
* Fumarate + Acetoacetate <=> 4-Fumarylacetoacetate. Acetoacetate + Fumarate <=> 4-Fumarylacetoacetate + H2O (R01364, EC 3.7.1.2). Catalysed by fumarylacetoacetase: Dmoj_GI11418.
* Pyruvate <=> Phosphoenolpyruvate. ATP + Pyruvate <=> ADP + Phosphoenolpyruvate (R00200, EC 2.7.1.40). Catalysed by pyruvate kinase: Dmoj_GI11559, Dmoj_GI12881, Dmoj_GI22374, Dmoj_GI22375, Dmoj_GI26832.
* Pyruvate <=> Acetyl-CoA. Pyruvate + CoA + NAD+ <=> Acetyl-CoA + CO2 + NADH + H+ (R00209, EC 1.2.1.104). Catalysed by pyruvate dehydrogenase E1 component subunit alpha: Dmoj_GI14124, Dmoj_GI14910, Dmoj_GI14911; pyruvate dehydrogenase E1 component subunit beta: Dmoj_GI22271; dihydrolipoyl dehydrogenase: Dmoj_GI11696; pyruvate dehydrogenase E2 component (dihydrolipoyllysine-residue acetyltransferase): Dmoj_GI23773.
* Succinate semialdehyde <=> Succinate. Succinate semialdehyde + NAD+ + H2O <=> Succinate + NADH + H+ (R00713, EC 1.2.1.24). Catalysed by succinate-semialdehyde dehydrogenase: Dmoj_GI10356.
* Oxaloacetate <=> Phosphoenolpyruvate. GTP + Oxaloacetate <=> GDP + Phosphoenolpyruvate + CO2 (R00431, EC 4.1.1.32). Catalysed by phosphoenolpyruvate carboxykinase (GTP): Dmoj_GI18449, Dmoj_GI18450.
* Oxaloacetate <=> Phosphoenolpyruvate. ITP + Oxaloacetate <=> IDP + Phosphoenolpyruvate + CO2 (R00726, EC 4.1.1.32). Catalysed by phosphoenolpyruvate carboxykinase (GTP): Dmoj_GI18449, Dmoj_GI18450.
* L-Glutamate <=> 2-Oxoglutarate. L-Glutamate + NAD+ + H2O <=> 2-Oxoglutarate + Ammonia + NADH + H+ (R00243, EC 1.4.1.3). Catalysed by glutamate dehydrogenase (NAD(P)+): Dmoj_GI23212, Dmoj_GI23213.
* 2-Oxoglutarate <=> Succinyl-CoA. 2-Oxoglutarate + CoA + NAD+ <=> Succinyl-CoA + CO2 + NADH + H+ (R08549, EC 1.2.1.105). Catalysed by 2-oxoglutarate dehydrogenase E1 component: Dmoj_GI12468, Dmoj_GI13269; dihydrolipoyl dehydrogenase: Dmoj_GI11696; 2-oxoglutarate dehydrogenase E2 component (dihydrolipoamide succinyltransferase): Dmoj_GI22693, Dmoj_GI22695.
* L-Glutamate <=> 4-Aminobutanoate. L-Glutamate <=> 4-Aminobutanoate + CO2 (R00261, EC 4.1.1.15). Catalysed by glutamate decarboxylase: Dmoj_GI11417.
* 4-Aminobutanoate <=> Succinate semialdehyde. 4-Aminobutanoate + 2-Oxoglutarate <=> Succinate semialdehyde + L-Glutamate (R01648, EC 2.6.1.19). Catalysed by 4-aminobutyrate aminotransferase / (S)-3-amino-2-methylpropionate transaminase: Dmoj_GI13950.
* L-Glutamate <=> L-Glutamyl-tRNA(Glu). tRNA(Glu) + L-Glutamate + ATP <=> L-Glutamyl-tRNA(Glu) + Diphosphate + AMP (R05578, EC 6.1.1.17). Catalysed by glutamyl-tRNA synthetase: Dmoj_GI16866; bifunctional glutamyl/prolyl-tRNA synthetase: Dmoj_GI23457.
* 5-Aminolevulinate <=> Porphobilinogen. 2 5-Aminolevulinate <=> Porphobilinogen + 2 H2O (R00036, EC 4.2.1.24). Catalysed by porphobilinogen synthase: Dmoj_GI12339.
* Porphobilinogen <=> Hydroxymethylbilane. 4 Porphobilinogen + H2O <=> Hydroxymethylbilane + 4 Ammonia (R00084, EC 2.5.1.61). Catalysed by hydroxymethylbilane synthase: Dmoj_GI11928.
* Hydroxymethylbilane <=> Uroporphyrinogen III. Hydroxymethylbilane <=> Uroporphyrinogen III + H2O (R03165, EC 4.2.1.75). Catalysed by uroporphyrinogen-III synthase: Dmoj_GI15566.
* Isocitrate <=> 2-Oxoglutarate. Isocitrate + NAD+ <=> 2-Oxoglutarate + CO2 + NADH + H+ (R00709, EC 1.1.1.41). Catalysed by isocitrate dehydrogenase (NAD+): Dmoj_GI11568, Dmoj_GI16435, Dmoj_GI18905, Dmoj_GI20290, Dmoj_GI22037, Dmoj_GI22415, Dmoj_GI26172.
* 3-Phospho-D-glycerate <=> 3-Phosphonooxypyruvate. 3-Phospho-D-glycerate + NAD+ <=> 3-Phosphonooxypyruvate + NADH + H+ (R01513, EC 1.1.1.95). Catalysed by D-3-phosphoglycerate dehydrogenase / 2-oxoglutarate reductase: Dmoj_GI18148.
* L-2-Aminoadipate 6-semialdehyde <=> L-2-Aminoadipate. L-2-Aminoadipate 6-semialdehyde + NAD+ + H2O <=> L-2-Aminoadipate + NADH + H+ (R03102, EC 1.2.1.31). Catalysed by aldehyde dehydrogenase family 7 member A1: Dmoj_GI13547.
* L-2-Aminoadipate 6-semialdehyde <=> L-2-Aminoadipate. L-2-Aminoadipate 6-semialdehyde + NADP+ + H2O <=> L-2-Aminoadipate + NADPH + H+ (R03103, EC 1.2.1.31). Catalysed by aldehyde dehydrogenase family 7 member A1: Dmoj_GI13547.
* 2-Phospho-D-glycerate <=> 3-Phospho-D-glycerate (R01518, EC 5.4.2.11). Catalysed by 2,3-bisphosphoglycerate-dependent phosphoglycerate mutase: Dmoj_GI10280, Dmoj_GI22381, Dmoj_GI23192.
* alpha-D-Glucose 6-phosphate <=> beta-D-Fructose 6-phosphate (R02740, EC 5.3.1.9). Catalysed by glucose-6-phosphate isomerase: Dmoj_GI20614.
* Homogentisate <=> 4-Maleylacetoacetate. Homogentisate + Oxygen <=> 4-Maleylacetoacetate (R02519, EC 1.13.11.5). Catalysed by homogentisate 1,2-dioxygenase: Dmoj_GI20619.
* 4-Maleylacetoacetate <=> 4-Fumarylacetoacetate (R03181, EC 5.2.1.2). Catalysed by maleylacetoacetate isomerase: Dmoj_GI23596, Dmoj_GI23597.
* 3-Fumarylpyruvate <=> Fumarate + Pyruvate. 3-Fumarylpyruvate + H2O <=> Fumarate + Pyruvate (R01085, EC 3.7.1.5). Catalysed by acylpyruvate hydrolase: Dmoj_GI23871.
* S-(Hydroxymethyl)glutathione <=> S-Formylglutathione. S-(Hydroxymethyl)glutathione + NAD+ <=> S-Formylglutathione + NADH + H+ (R06983, EC 1.1.1.284). Catalysed by S-(hydroxymethyl)glutathione dehydrogenase / alcohol dehydrogenase: Dmoj_GI24655.
* Xanthine <=> Urate. Xanthine + NAD+ + H2O <=> Urate + NADH + H+ (R02103, EC 1.17.1.4). Catalysed by xanthine dehydrogenase/oxidase: Dmoj_GI10152, Dmoj_GI22594, Dmoj_Xdh (Dmoj_GI23360).
* Urate <=> 5-Hydroxyisourate. Urate + Oxygen + H2O <=> 5-Hydroxyisourate + Hydrogen peroxide (R02106, EC 1.7.3.3). Catalysed by urate oxidase: Dmoj_GI24222.
* 5-Hydroxyisourate <=> 5-Hydroxy-2-oxo-4-ureido-2,5-dihydro-1H-imidazole-5-carboxylate. 5-Hydroxyisourate + H2O <=> 5-Hydroxy-2-oxo-4-ureido-2,5-dihydro-1H-imidazole-5-carboxylate (R06601, EC 3.5.2.17). Catalysed by 5-hydroxyisourate hydrolase: Dmoj_GI18772.
* (S)-Allantoin <=> Allantoate. (S)-Allantoin + H2O <=> Allantoate (R02425, EC 3.5.2.5). Catalysed by allantoinase: Dmoj_GI15473.
* Ammonia <=> L-Glutamine. ATP + L-Glutamate + Ammonia <=> ADP + Orthophosphate + L-Glutamine (R00253, EC 6.3.1.2). Catalysed by glutamine synthetase: Dmoj_GI16461.
* 1,3,7-Trimethyluric acid <=> 3,6,8-Trimethylallantoin. 1,3,7-Trimethyluric acid + Oxygen + 2 H2O <=> 3,6,8-Trimethylallantoin + CO2 + Hydrogen peroxide (R07981, EC 1.7.3.3). Catalysed by urate oxidase: Dmoj_GI24222.
* 3'-Phosphoadenylyl sulfate <=> Adenylyl sulfate. 3'-Phosphoadenylyl sulfate + H2O <=> Adenylyl sulfate + Orthophosphate (R00508, EC 3.1.3.7). Catalysed by Golgi-resident PAP phosphatase: Dmoj_GI21462.
* Sulfite <=> Sulfate. Sulfite + Oxygen + H2O <=> Sulfate + Hydrogen peroxide (R00533, EC 1.8.3.1). Catalysed by sulfite oxidase: Dmoj_GI21511.
* Methanethiol <=> Hydrogen sulfide. Methanethiol + Oxygen + H2O <=> Hydrogen sulfide + Formaldehyde + Hydrogen peroxide (R01851, EC 1.8.3.4). Catalysed by methanethiol oxidase: Dmoj_GI24228.
* D-Glucose 1-phosphate <=> UDP-glucose. UTP + D-Glucose 1-phosphate <=> Diphosphate + UDP-glucose (R00289, EC 2.7.7.9). Catalysed by UTP--glucose-1-phosphate uridylyltransferase: Dmoj_GI13203.
* UDP-glucose <=> UDP-glucuronate. UDP-glucose + H2O + 2 NAD+ <=> UDP-glucuronate + 2 NADH + 2 H+ (R00286, EC 1.1.1.22). Catalysed by UDPglucose 6-dehydrogenase: Dmoj_GI12367.
* O-Phospho-L-serine <=> L-Serine. O-Phospho-L-serine + H2O <=> L-Serine + Orthophosphate (R00582, EC 3.1.3.3). Catalysed by phosphoserine phosphatase: Dmoj_GI12074.
* Ethanol <=> Acetaldehyde. Ethanol + NADP+ <=> Acetaldehyde + NADPH + H+ (R00746, EC 1.1.1.2). Catalysed by alcohol dehydrogenase (NADP+): Dmoj_GI23155.
* Ethanol <=> Acetaldehyde. Ethanol + NAD+ <=> Acetaldehyde + NADH + H+ (R00754, EC 1.1.1.1). Catalysed by alcohol dehydrogenase: Dmoj_Adh2 (Dmoj_GI17643), Dmoj_Adh1 (Dmoj_GI17644); S-(hydroxymethyl)glutathione dehydrogenase / alcohol dehydrogenase: Dmoj_GI24655.
* D-Fructose <=> D-Fructose 1-phosphate. ATP + D-Fructose <=> ADP + D-Fructose 1-phosphate (R00866, EC 2.7.1.3). Catalysed by ketohexokinase: Dmoj_GI11611, Dmoj_GI13697, Dmoj_GI13699, Dmoj_GI13769, Dmoj_GI13771.
* D-Fructose 1-phosphate <=> Glycerone phosphate. D-Fructose 1-phosphate <=> Glycerone phosphate + D-Glyceraldehyde (R02568, EC 4.1.2.13). Catalysed by fructose-bisphosphate aldolase, class I: Dmoj_GI10131, Dmoj_GI22619.
* alpha-D-Glucose <=> beta-D-Glucose (R01602, EC 5.1.3.3). Catalysed by aldose 1-epimerase: Dmoj_GI11552, Dmoj_GI11556, Dmoj_GI12703, Dmoj_GI21479.
* beta-D-Glucose <=> beta-D-Glucose 6-phosphate. ATP + beta-D-Glucose <=> ADP + beta-D-Glucose 6-phosphate (R01600, EC 2.7.1.1). Catalysed by hexokinase: Dmoj_GI14754, Dmoj_GI19942, Dmoj_GI22621, Dmoj_GI22622, Dmoj_GI22623, Dmoj_GI22624, Dmoj_GI25530.
* beta-D-Glucose <=> beta-D-Glucose 6-phosphate. beta-D-Glucose + ADP <=> beta-D-Glucose 6-phosphate + AMP (R09086, EC 2.7.1.147). Catalysed by ADP-dependent glucokinase: Dmoj_GI13756.
* alpha-D-Glucose <=> alpha-D-Glucose 6-phosphate. ATP + alpha-D-Glucose <=> ADP + alpha-D-Glucose 6-phosphate (R01786, EC 2.7.1.1). Catalysed by hexokinase: Dmoj_GI14754, Dmoj_GI19942, Dmoj_GI22621, Dmoj_GI22622, Dmoj_GI22623, Dmoj_GI22624, Dmoj_GI25530.
* alpha-D-Glucose <=> alpha-D-Glucose 6-phosphate. alpha-D-Glucose + ADP <=> alpha-D-Glucose 6-phosphate + AMP (R09085, EC 2.7.1.147). Catalysed by ADP-dependent glucokinase: Dmoj_GI13756.
* D-Glucose 1-phosphate <=> alpha-D-Glucose 6-phosphate (R00959, EC 5.4.2.2). Catalysed by phosphoglucomutase: Dmoj_GI16688, Dmoj_GI19724, Dmoj_GI21114; phosphoglucomutase / phosphopentomutase: Dmoj_GI21021.
* Butanoyl-CoA <=> Crotonoyl-CoA. Butanoyl-CoA + FAD <=> FADH2 + Crotonoyl-CoA (R01175, EC 1.3.8.1). Catalysed by butyryl-CoA dehydrogenase: Dmoj_GI22432, Dmoj_GI22465.
* Benzoyl phosphate <=> Benzoate. Benzoyl phosphate + H2O <=> Benzoate + Orthophosphate (R01421, EC 3.6.1.7). Catalysed by acylphosphatase: Dmoj_GI10195, Dmoj_GI10542, Dmoj_GI15459, Dmoj_GI17837, Dmoj_GI21180, Dmoj_GI22288, Dmoj_GI22495.
* Pyridoxamine <=> Pyridoxal. Pyridoxamine + H2O + Oxygen <=> Pyridoxal + Ammonia + Hydrogen peroxide (R01710, EC 1.4.3.5). Catalysed by pyridoxamine 5'-phosphate oxidase: Dmoj_GI24131, Dmoj_GI24132.
* Pyridoxine <=> Pyridoxal. Pyridoxine + Oxygen <=> Pyridoxal + Hydrogen peroxide (R01711, EC 1.4.3.5). Catalysed by pyridoxamine 5'-phosphate oxidase: Dmoj_GI24131, Dmoj_GI24132.
* (S)-Lactate <=> Pyruvate. (S)-Lactate + NAD+ <=> Pyruvate + NADH + H+ (R00703, EC 1.1.1.27). Catalysed by L-lactate dehydrogenase: Dmoj_GI13222.
* 6-Hydroxyhexanoic acid <=> Adipate semialdehyde. 6-Hydroxyhexanoic acid + NADP+ <=> Adipate semialdehyde + NADPH + H+ (R05231, EC 1.1.1.2). Catalysed by alcohol dehydrogenase (NADP+): Dmoj_GI23155.
* 3-Hydroxy-3-(4-methylpent-3-en-1-yl)glutaryl-CoA <=> 7-Methyl-3-oxo-6-octenoyl-CoA. 3-Hydroxy-3-(4-methylpent-3-en-1-yl)glutaryl-CoA <=> 7-Methyl-3-oxo-6-octenoyl-CoA + Acetate (R08090, EC 4.1.3.4). Catalysed by hydroxymethylglutaryl-CoA lyase: Dmoj_GI17729.
* O-Phospho-L-serine <=> 3-Phosphonooxypyruvate. O-Phospho-L-serine + 2-Oxoglutarate <=> 3-Phosphonooxypyruvate + L-Glutamate (R04173, EC 2.6.1.52). Catalysed by phosphoserine aminotransferase: Dmoj_GI10400.
* Chloroacetaldehyde <=> Chloroacetic acid. Chloroacetaldehyde + NAD+ + H2O <=> Chloroacetic acid + NADH + H+ (R05286, EC 1.2.1.3). Catalysed by aldehyde dehydrogenase (NAD+): Dmoj_GI17663, Dmoj_GI18106, Dmoj_GI18107, Dmoj_GI23295.
* trans-3-Chloro-2-propene-1-ol <=> trans-3-Chloroallyl aldehyde. trans-3-Chloro-2-propene-1-ol + NAD+ <=> trans-3-Chloroallyl aldehyde + NADH + H+ (R05233, EC 1.1.1.1). Catalysed by alcohol dehydrogenase: Dmoj_Adh2, Dmoj_Adh1; S-(hydroxymethyl)glutathione dehydrogenase / alcohol dehydrogenase: Dmoj_GI24655.
* trans-3-Chloroallyl aldehyde <=> trans-3-Chloroacrylic acid. trans-3-Chloroallyl aldehyde + H2O <=> trans-3-Chloroacrylic acid + 2 H+ (R05237, EC 1.2.1.3). Catalysed by aldehyde dehydrogenase (NAD+): Dmoj_GI17663, Dmoj_GI18106, Dmoj_GI18107, Dmoj_GI23295.
* cis-3-Chloro-2-propene-1-ol <=> cis-3-Chloroallyl aldehyde. cis-3-Chloro-2-propene-1-ol + NAD+ <=> cis-3-Chloroallyl aldehyde + NADH + H+ (R05234, EC 1.1.1.1). Catalysed by alcohol dehydrogenase: Dmoj_Adh2, Dmoj_Adh1; S-(hydroxymethyl)glutathione dehydrogenase / alcohol dehydrogenase: Dmoj_GI24655.
* cis-3-Chloroallyl aldehyde <=> cis-3-Chloroacrylic acid. cis-3-Chloroallyl aldehyde + H2O <=> cis-3-Chloroacrylic acid + 2 H+ (R05238, EC 1.2.1.3). Catalysed by aldehyde dehydrogenase (NAD+): Dmoj_GI17663, Dmoj_GI18106, Dmoj_GI18107, Dmoj_GI23295.
* Phenylacetaldehyde <=> Phenylacetic acid. Phenylacetaldehyde + NAD+ + H2O <=> Phenylacetic acid + NADH + H+ (R02536, EC 1.2.1.5). Catalysed by aldehyde dehydrogenase (NAD(P)+): Dmoj_GI19798.
* Phenylacetaldehyde <=> Phenylacetic acid. Phenylacetaldehyde + NADP+ + H2O <=> Phenylacetic acid + NADPH + H+ (R02537, EC 1.2.1.5). Catalysed by aldehyde dehydrogenase (NAD(P)+): Dmoj_GI19798.
* 1-Hydroxymethylnaphthalene <=> 1-Naphthaldehyde. 1-Hydroxymethylnaphthalene + NAD+ <=> 1-Naphthaldehyde + NADH + H+ (R06917, EC 1.1.1.1). Catalysed by alcohol dehydrogenase: Dmoj_Adh2, Dmoj_Adh1; S-(hydroxymethyl)glutathione dehydrogenase / alcohol dehydrogenase: Dmoj_GI24655.
* (2-Naphthyl)methanol <=> 2-Naphthaldehyde. (2-Naphthyl)methanol + NAD+ <=> 2-Naphthaldehyde + NADH + H+ (R06927, EC 1.1.1.1). Catalysed by alcohol dehydrogenase: Dmoj_Adh2, Dmoj_Adh1; S-(hydroxymethyl)glutathione dehydrogenase / alcohol dehydrogenase: Dmoj_GI24655.

## Other genes on the map
* Dmoj_GI19587: uncharacterized protein [K01796; EC 5.1.99.4]

## Modules complete in this genome
* Pentose phosphate pathway, non-oxidative phase, fructose-6P => ribose-5P (M00007)
